Cardiolipin Biosynthesis CL(18:2(9Z,12Z)/20:5(5Z,8Z,11Z,14Z,17Z)/16:0/18:2(9Z,12Z)) (SMP0658353)

Organism: Rattus norvegicus
Category: Metabolite Pathway / Metabolic
Propagated by homology from SMP02183

Summary
Cardiolipin (CL) is an important component of the inner mitochondrial membrane where it constitutes about 20% of the total lipid composition. It is essential for the optimal function of numerous enzymes that are involved in mitochondrial energy metabolism (Wikipedia). Cardiolipin biosynthesis occurs mainly in the mitochondria, but there also exists an alternative synthesis route for CDP-diacylglycerol that takes place in the endoplasmic reticulum. This second route may supplement this pathway. All membrane-localized enzymes are coloured dark green in the image. First, dihydroxyacetone phosphate (or glycerone phosphate) from glycolysis is used by the cytosolic enzyme glycerol-3-phosphate dehydrogenase [NAD(+)] to synthesize sn-glycerol 3-phosphate. Second, the mitochondrial outer membrane enzyme glycerol-3-phosphate acyltransferase esterifies an acyl-group to the sn-1 position of sn-glycerol 3-phosphate to form 1-acyl-sn-glycerol 3-phosphate (lysophosphatidic acid or LPA). Third, the enzyme 1-acyl-sn-glycerol-3-phosphate acyltransferase converts LPA into phosphatidic acid (PA or 1,2-diacyl-sn-glycerol 3-phosphate) by esterifying an acyl-group to the sn-2 position of the glycerol backbone. PA is then transferred to the inner mitochondrial membrane to continue cardiolipin synthesis. Fourth, magnesium-dependent phosphatidate cytidylyltransferase catalyzes the conversion of PA into CDP-diacylglycerol. Fifth, CDP-diacylglycerol--glycerol-3-phosphate 3-phosphatidyltransferase synthesizes phosphatidylglycerophosphate (PGP). Sixth, phosphatidylglycerophosphatase and protein-tyrosine phosphatase dephosphorylates PGP to form phosphatidylglycerol (PG). Last, cardiolipin synthase catalyzes the synthesis of cardiolipin by transferring a phosphatidyl group from a second CDP-diacylglycerol to PG. It requires a divalent metal cation cofactor.

References
PMID 15057822, PMID 22673903, PMID 15489334, PMID 15632090